BH (cumbof/muODE): trehalose biosynthesis IV
Organism: an organism or community that the file does not name
3 reactions and 3 genes.

reaction | equation | compartment | EC | gene rule | PMID
rxn01134_c0: Maltose alpha-D-glucosylmutase | Maltose <-> TRHL | cytosol | 5.4.99.16 | CP136423_1_2382 or CP136423_1_477 or CP136423_1_935 | -
rxn15225_c0: Maltose alpha-D-glucosylmutase | alpha-Maltose <-> TRHL | cytosol | 5.4.99.16 | CP136423_1_2382 or CP136423_1_477 or CP136423_1_935 | -
rxn15226_c0: Maltose alpha-D-glucosylmutase | beta-Maltose <-> TRHL | cytosol | 5.4.99.16 | CP136423_1_2382 or CP136423_1_477 or CP136423_1_935 | -

Genes: CP136423_1_2382, CP136423_1_477, CP136423_1_935